Tyrosine Biosynthesis (PW327536)

Organism: Neisseria flavescens SK114
Category: Metabolic
Propagated by homology from PW000806

Description
Tyrosine is one of the amino acid used in protein synthesis. The tyrosine biosynthesis pathways is connected with the chorismate biosynthesis pathway. Chorismate biosynthesis produce the chorismate, which can further be converted to prephenate by T-protein. Combined with cofactor, NAD, prephenate has been further converted to 4-Hydroxyphenylpyruvic acid by T-protein with generated NADH and carbon dioxide. Tyrosine aminotransferase catalyzes 4-Hydroxyphenylpyruvic acid to tyrosine, and also converts glutamic acid to oxoglutaric acid. Tyrosine will be further catalyzed into various molecules such as 2-iminoacetate, p-Cresol, 5'Deoxyadenosine and L-Methionine; or it will be exported from cell via the lysine exporter.